Amino sugar and nucleotide sugar metabolism in an organism or community that the file does not name
Subsystem of allOutput (diCenzo-GC/S_meliloti_pSymA_swapping), a genome-scale metabolic model of an organism or community that the file does not name. It holds 16 reactions and 25 genes.
The model file names no subsystems; reactions are grouped by the subsystem or pathway that their identifiers have in BiGG, VMH, KEGG or MetaCyc, so a group may be only a fragment of its pathway.

reaction | equation | compartment | EC | gene rule | PMID
rxn01075: UDP-L-arabinose 4-epimerase | UDP-L-arabinose <-> UDP-xylose | cytosol | 5.1.3.5 | Annotated_BL225C.CDS.12932 | -
rxn01439: ATP:D-glucosamine phosphotransferase | ATP + GLUM <-> ADP + D-Glucosamine phosphate | cytosol | 2.7.1.1, 2.7.1.8 | Annotated_BL225C.CDS.10441 | -
rxn00552_c0: D-Glucosamine-6-phosphate ketol-isomerase(deaminating) | H2O + D-Glucosamine phosphate -> NH3 + D-fructose-6-phosphate | cytosol | 3.5.99.6 | Annotated_BL225C.CDS.12666 or Annotated_BL225C.CDS.10443 | -
rxn01484_c0: N-Acetyl-D-glucosamine-6-phosphate amidohydrolase | H2O + N-Acetyl-D-glucosamine 6-phosphate <-> Acetate + D-Glucosamine phosphate | cytosol | 3.5.1.25 | Annotated_BL225C.CDS.10444 | -
rxn01485_c0: D-Glucosamine 1-phosphate 1,6-phosphomutase | D-Glucosamine1-phosphate <-> D-Glucosamine phosphate | cytosol | 5.4.2.10 | Annotated_BL225C.CDS.12721 or Annotated_BL225C.CDS.9698 | -
rxn04027: UDP-6-sulfo-6-deoxyglucose sulfohydrolase | UDP-glucose + Sulfite <-> H2O + UDP-6-sulfoquinovose | cytosol | 3.13.1.1 | Annotated_BL225C.CDS.9709 | -
rxn00016_c0: Hexosaminidase | H2O + Chitobiose -> 2 N-Acetyl-D-glucosamine | cytosol | 3.2.1.52 | Annotated_BL225C.CDS.12564 | -
rxn00892: ATP:N-acetyl-D-glucosamine 6-phosphotransferase | ATP + N-Acetyl-D-glucosamine <-> ADP + N-Acetyl-D-glucosamine 6-phosphate | cytosol | 2.7.1.59 | Annotated_BL225C.CDS.10441 | -
rxn01322_c0: N-Acetylneuraminate pyruvate-lyase | Neu5Ac <-> Pyruvate + N-Acetyl-D-mannosamine | cytosol | 2.7.1.59, 4.1.3.3, 4.2.1.66 | Annotated_BL225C.CDS.13081 | -
rxn01951_c0: ATP:N-acyl-D-mannosamine 6-phosphotransferase | ATP + N-Acetyl-D-mannosamine <-> ADP + N-Acetylmannosamine 6-phosphate | cytosol | 2.7.1.60 | Annotated_BL225C.CDS.10446 | -
rxn01750_c0: CDPglucose 4,6-hydro-lyase | CDP-glucose -> H2O + CDP-4-dehydro-6-deoxy-D-glucose | cytosol | 4.2.1.45 | Annotated_BL225C.CDS.13687 | -
rxn02285_c0: UDP-N-acetylmuramate:NADP+ oxidoreductase | NADP + UDP-MurNAc <-> NADPH + H+ + UDP-N-acetylglucosamine enolpyruvate | cytosol | 1.1.1.158, 1.3.1.98 | Annotated_BL225C.CDS.9128 | -
rxn03638_c0: Acetyl-CoA:D-glucosamine-1-phosphate N-acetyltransferase | Acetyl-CoA + D-Glucosamine1-phosphate -> CoA + H+ + N-Acetyl-D-glucosamine1-phosphate | cytosol | 2.3.1.157 | Annotated_BL225C.CDS.8543 and Annotated_BL225C.CDS.8543 | -
rxn00293_c0: UTP:N-acetyl-alpha-D-glucosamine-1-phosphate uridylyltransferase | UTP + N-Acetyl-D-glucosamine1-phosphate <-> PPi + UDP-N-acetylglucosamine | cytosol | 2.7.7.23 | Annotated_BL225C.CDS.8543 and Annotated_BL225C.CDS.8543 | -
rxn00295_c0: UDP-N-acetyl-D-glucosamine 4-epimerase | UDP-N-acetylglucosamine <-> UDP-N-acetyl-D-galactosamine | cytosol | 5.1.3.2, 5.1.3.7 | (Annotated_BL225C.CDS.12333 or Annotated_BL225C.CDS.7323 or Annotated_BL225C.CDS.11360 or Annotated_BL225C.CDS.8106 or Annotated_BL225C.CDS.10349 or Annotated_BL225C.CDS.10590 or Annotated_BL225C.CDS.12932 or Annotated_BL225C.CDS.12740 or Annotated_BL225C.CDS.12656 or Annotated_BL225C.CDS.9711) or (Annotated_BL225C.CDS.10655) | -
rxn00461_c0: Phosphoenolpyruvate:UDP-N-acetyl-D-glucosamine | Phosphoenolpyruvate + UDP-N-acetylglucosamine -> H+ + Phosphate + UDP-N-acetylglucosamine enolpyruvate | cytosol | 2.5.1.7 | Annotated_BL225C.CDS.7358 | -